SRR9220682.asm1 (Gibbons-Lab/2021_microbiome_course_data): Lysine metabolism
Organism: an organism or community that the file does not name
6 reactions and 2 genes.
The model file names no subsystems; reactions are grouped by the subsystem or pathway that their identifiers have in BiGG, VMH, KEGG or MetaCyc, so a group may be only a fragment of its pathway.

1. Cadaverine aminotranferase (DAPAT)
   1,5-Diaminopentane + 2-Oxoglutarate => L-Glutamate + H2O + H+ + Piperideine  (cytosol)

2. 5-aminopentanoate:2-oxoglutarate aminotransferase (APTNAT), EC 2.6.1.48
   5-Aminopentanoate + 2-Oxoglutarate <=> L-Glutamate + 5-Oxopentanoate  (cytosol)

3. Glutarate-semialdehyde:NAD+ oxidoreductase (OXPTNDH), EC 1.2.1.20
   H2O + Nicotinamide adenine dinucleotide + 5-Oxopentanoate <=> Glutarate + 2 H+ + Nicotinamide adenine dinucleotide - reduced  (cytosol)
   Genes: k141_77_16

4. Glutarate hydroxylase (GLUTARH)
   2-Oxoglutarate + Glutarate + O2 => (S)-2-Hydroxyglutarate + CO2 + Succinate  (cytosol)

5. Piperideine dehydrogenase (PPRDNDH), EC 1.5.1
   2 H2O + Nicotinamide adenine dinucleotide + Piperideine => 5-Aminopentanoate + H+ + Nicotinamide adenine dinucleotide - reduced  (cytosol)

6. Lysine racemase (LYSRC), EC 5.1.1.5, 5.1.1.9
   L-Lysine <=> D-Lysine  (cytosol)
   Genes: k141_42_66